Glycolysis/gluconeogenesis in Lachnoanaerobaculum saburreum DNF00896
Subsystem of AGORA2 Lachnoanaerobaculum saburreum DNF00896, a genome-scale metabolic model of Lachnoanaerobaculum saburreum DNF00896, version 2.01. It holds 33 reactions and 31 genes.
Reactions are grouped by the subsystem they have in other AGORA2 strains.

reaction | equation | compartment | EC | gene rule | PMID
6-phospho-beta-glucosidase | Water + Salicin 6-phosphate -> 2-(Hydroxymethyl)phenol + D-Glucose 6-phosphate | cytoplasm | 3.2.1.86 | HMPREF1866_RS09095 | -
alpha-D-Glucose 6-phosphate ketol-isomerase | D-Glucose 6-phosphate <-> beta-D-glucose 6-phosphate | cytoplasm | 5.3.1.9 | HMPREF1866_RS05905 | -
beta-D-Glucose 6-phosphate ketol-isomerase | beta-D-glucose 6-phosphate <-> D-Fructose 6-phosphate | cytoplasm | 5.3.1.9 | HMPREF1866_RS05905 | -
Phosphofructokinase | ATP + D-Fructose 6-phosphate -> ADP + D-Fructose 1,6-bisphosphate + proton | cytoplasm | 2.7.1.11 | HMPREF1866_RS05295 or HMPREF1866_RS03695 or HMPREF1866_RS03555 | -
Fructose-Bisphosphate Aldolase | D-Fructose 1,6-bisphosphate <-> Dihydroxyacetone phosphate + Glyceraldehyde 3-phosphate | cytoplasm | 4.1.2.13 | HMPREF1866_RS07485 or HMPREF1866_RS04295 or HMPREF1866_RS07890 or HMPREF1866_RS04305 or HMPREF1866_RS12425 | -
Triose-Phosphate Isomerase | Dihydroxyacetone phosphate <-> Glyceraldehyde 3-phosphate | cytoplasm | 5.3.1.1 | HMPREF1866_RS11630 | -
Glyceraldehyde-3-Phosphate Dehydrogenase | Glyceraldehyde 3-phosphate + Nicotinamide adenine dinucleotide + hydrogenphosphate <-> 3-Phospho-D-glyceroyl phosphate + proton + Nicotinamide adenine dinucleotide - reduced | cytoplasm | 1.2.1.12, 1.2.1.59 | HMPREF1866_RS11620 | -
Phosphoglycerate Kinase | 3-Phospho-D-glycerate + ATP <-> 3-Phospho-D-glyceroyl phosphate + ADP | cytoplasm | 2.7.2.3 | HMPREF1866_RS11625 | -
Fructose-Bisphosphatase | D-Fructose 1,6-bisphosphate + Water -> D-Fructose 6-phosphate + hydrogenphosphate | cytoplasm | 3.1.3.11 | HMPREF1866_RS12480 | -
Glucose-6-Phosphate Isomerase | D-Glucose 6-phosphate <-> D-Fructose 6-phosphate | cytoplasm | 5.3.1.9 | HMPREF1866_RS05905 | -
phosphoglucomutase | beta D-Glucose 1-phosphate <-> beta-D-glucose 6-phosphate | cytoplasm | 5.4.2.2 | HMPREF1866_RS07415 | -
Phosphoglucomutase | D-Glucose 1-phosphate <-> D-Glucose 6-phosphate | cytoplasm | 5.4.2.2, 5.4.2.5, 5.4.2.8 | - | -
Salicin 6 phosphate glucohydrolase | Water + Salicin 6-phosphate -> 2-(Hydroxymethyl)phenol + beta-D-glucose 6-phosphate | cytoplasm | 3.2.1.86 | HMPREF1866_RS09095 | -
Arbutin 6-phosphate glucohydrolase | Arbutin 6-phosphate + Water -> D-Glucose 6-phosphate + Hydroquinone | cytoplasm | 3.2.1.86 | HMPREF1866_RS09095 | -
Arbutin 6-phosphate glucohydrolase | Arbutin 6-phosphate + Water -> beta-D-glucose 6-phosphate + Hydroquinone | cytoplasm | 3.2.1.86 | HMPREF1866_RS09095 | -
alcohol dehydrogenase (ethanol) | Ethanol + Nicotinamide adenine dinucleotide <-> Acetaldehyde + proton + Nicotinamide adenine dinucleotide - reduced | cytoplasm | 1.1.1.1, 1.1.1.71 | HMPREF1866_RS11410 or HMPREF1866_RS01200 | -
Aldehyde Dehydrogenase (Acetaldehyde, NAD) | Acetaldehyde + Water + Nicotinamide adenine dinucleotide -> Acetate + 2 proton + Nicotinamide adenine dinucleotide - reduced | cytoplasm | 1.2.1.3, 1.2.1.5 | HMPREF1866_RS05170 | -
Acetyl Coenzyme A Synthetase | Acetate + ATP + Coenzyme A -> Acetyl-CoA + AMP + Diphosphate | cytoplasm | 6.2.1.1 | - | -
6-phospho-beta-glucosidase | 6-Phospho-beta-D-glucosyl-(1,4)-D-glucose + Water -> D-Glucose 6-phosphate + D-glucose | cytoplasm | 3.2.1.86 | HMPREF1866_RS09095 | -
aldose 1-epimerase (glucose), reversible | beta D-glucose <-> D-glucose | cytoplasm | 5.1.3.3 | HMPREF1866_RS12455 | -
Hexokinase (D-Glucose:ATP) | ATP + D-glucose -> ADP + D-Glucose 6-phosphate + proton | cytoplasm | 2.7.1.1, 2.7.1.2 | HMPREF1866_RS05925 or HMPREF1866_RS07390 | -
Enolase | D-Glycerate 2-phosphate <-> Water + Phosphoenolpyruvate | cytoplasm | 4.2.1.11 | HMPREF1866_RS10695 | -
Pyruvate Kinase | ADP + proton + Phosphoenolpyruvate -> ATP + Pyruvate | cytoplasm | 2.7.1.40 | HMPREF1866_RS11800 | -
L-Lactate Dehydrogenase | L-lactate + Nicotinamide adenine dinucleotide <-> proton + Nicotinamide adenine dinucleotide - reduced + Pyruvate | cytoplasm | 1.1.1.27 | HMPREF1866_RS00445 | -
Pyruvate,phosphate dikinase. | ATP + hydrogenphosphate + Pyruvate -> AMP + proton + Phosphoenolpyruvate + Diphosphate | cytoplasm | 2.7.9.1 | HMPREF1866_RS01575 | -
phosphoenolpyruvate synthase | ATP + Water + Pyruvate -> AMP + 2 proton + Phosphoenolpyruvate + hydrogenphosphate | cytoplasm | 2.7.9.2 | HMPREF1866_RS04870 | -
fructose-1-phosphate kinase | ATP + D-Fructose 1-phosphate -> ADP + D-Fructose 1,6-bisphosphate + proton | cytoplasm | 2.7.1.56 | HMPREF1866_RS02115 and unknown gene | -
glucose-1-phosphate adenylyltransferase | ATP + D-Glucose 1-phosphate + proton -> ADP alpha-D-glucoside(2-) + Diphosphate | cytoplasm | 2.7.7.27 | unknown gene and (HMPREF1866_RS04025 or HMPREF1866_RS04030) | -
ATPD-glucose 6-phosphotransferase | ATP + beta D-glucose -> ADP + beta-D-glucose 6-phosphate + proton | cytoplasm | 2.7.1.1 | HMPREF1866_RS07390 or HMPREF1866_RS05925 | -
pyruvate dehydrogenase (dihydrolipoamide dehydrogenase) | dihydrolipoamide + Nicotinamide adenine dinucleotide -> proton + lipoamide + Nicotinamide adenine dinucleotide - reduced | cytoplasm | 1.8.1.4 | HMPREF1866_RS08400 | -
Phosphofructokinase | ATP + D-Tagatose 6-phosphate -> ADP + proton + D-Tagatose 1,6-biphosphate | cytoplasm | 2.7.1.11 | (HMPREF1866_RS02115 and unknown gene) or HMPREF1866_RS05295 or HMPREF1866_RS03695 or HMPREF1866_RS03555 | -
Phosphoglycerate Mutase | D-Glycerate 2-phosphate <-> 3-Phospho-D-glycerate | cytoplasm | 5.4.2.1, 5.4.2.11, 5.4.2.12 | HMPREF1866_RS01110 | -
D-Glyceraldehyde:NAD+ Oxidoreductase Ec:1.2.1.3 | D-Glyceraldehyde + Water + Nicotinamide adenine dinucleotide <-> D-glycerate + 2 proton + Nicotinamide adenine dinucleotide - reduced | cytoplasm | 1.2.1.3 | HMPREF1866_RS05170 | -